ah1.chip10.200301_constrained (YahyaFarooqi/AntiGEM): Valine, leucine, and isoleucine metabolism
Organism: Bacillus subtilis subsp. subtilis str. 168
15 reactions and 14 genes.
The model file names no subsystems; reactions are grouped by the subsystem or pathway that their identifiers have in BiGG, VMH, KEGG or MetaCyc, so a group may be only a fragment of its pathway.

1. Acyl CoA dehydrogenase  isobutyryl CoA (ACOADH2), EC 1.3.99.2
   2 Isobutyryl-CoA + O2 → 2 2-Methylprop-2-enoyl-CoA + 2 H2O  (cytosol)
   Genes: ydbM or ldeJ or fadE Closed in the default model.

2. Acetolactate synthase (ACLS), EC 2.2.1.6
   H+ + 2 Pyruvate → (S)-2-Acetolactate + CO2  (cytosol)
   Genes: (ilvB and ilvH) or alsS

3. Ketol-acid reductoisomerase (2,3-dihydroxy-3-methylbutanoate) (KARA1), EC 1.1.1.86, 1.1.1.383
   (S)-2-Acetolactate + H+ + Nicotinamide adenine dinucleotide phosphate - reduced → (R)-2,3-Dihydroxy-3-methylbutanoate + Nicotinamide adenine dinucleotide phosphate  (cytosol)
   Genes: ilvC

4. Dihydroxy-acid dehydratase (2,3-dihydroxy-3-methylbutanoate) (DHAD1), EC 4.2.1.9
   (R)-2,3-Dihydroxy-3-methylbutanoate → 3-Methyl-2-oxobutanoate + H2O  (cytosol)
   Genes: ilvD

5. 2-isopropylmalate synthase (IPPS), EC 2.3.3.13
   3-Methyl-2-oxobutanoate + Acetyl-CoA + H2O → 3-Carboxy-3-hydroxy-4-methylpentanoate + Coenzyme A + H+  (cytosol)
   Genes: leuA

6. 2-isopropylmalate hydratase (IPPMIb), EC 4.2.1.33
   3-Carboxy-3-hydroxy-4-methylpentanoate → 2-Isopropylmaleate + H2O  (cytosol)
   Genes: leuC and leuD

7. 3-isopropylmalate dehydratase (IPPMIa), EC 4.2.1.33
   2-Isopropylmaleate + H2O → 3-Carboxy-2-hydroxy-4-methylpentanoate  (cytosol)
   Genes: leuC and leuD

8. 3-isopropylmalate dehydrogenase (IPMD), EC 1.1.1.85
   3-Carboxy-2-hydroxy-4-methylpentanoate + Nicotinamide adenine dinucleotide → 3-Carboxy-4-methyl-2-oxopentanoate + H+ + Nicotinamide adenine dinucleotide - reduced  (cytosol)
   Genes: leuB

9. 2-Oxo-4-methyl-3-carboxypentanoate decarboxylation (OMCDC), EC 1.1.1.85
   3-Carboxy-4-methyl-2-oxopentanoate + H+ → 4-Methyl-2-oxopentanoate + CO2  (cytosol)

10. Leucine transaminase (LEUTA), EC 2.6.1.42, 2.6.1.6, 2.6.1.67
   4-Methyl-2-oxopentanoate + L-Glutamate → 2-Oxoglutarate + L-Leucine  (cytosol)
   Genes: ilvK or ilvE

11. Valine transaminase (VALTA), EC 2.6.1.42, 2.6.1.6
   3-Methyl-2-oxobutanoate + L-Glutamate → 2-Oxoglutarate + L-Valine  (cytosol)
   Genes: ilvK or ilvE

12. 2-aceto-2-hydroxybutanoate synthase (ACHBS), EC 2.2.1.6
   2-Oxobutanoate + H+ + Pyruvate → (S)-2-Aceto-2-hydroxybutanoate + CO2  (cytosol)
   Genes: alsS or (ilvB and ilvH)

13. Ketol-acid reductoisomerase (2-Acetolactate) (KARA2), EC 1.1.1.86
   (S)-2-Aceto-2-hydroxybutanoate + H+ + Nicotinamide adenine dinucleotide phosphate - reduced → (R)-2,3-Dihydroxy-3-methylpentanoate + Nicotinamide adenine dinucleotide phosphate  (cytosol)
   Genes: ilvC

14. Dihydroxy-acid dehydratase (2,3-dihydroxy-3-methylpentanoate) (DHAD2), EC 4.2.1.9
   (R)-2,3-Dihydroxy-3-methylpentanoate → (S)-3-Methyl-2-oxopentanoate + H2O  (cytosol)
   Genes: ilvD

15. Isoleucine transaminase (ILETA), EC 2.6.1.42
   (S)-3-Methyl-2-oxopentanoate + L-Glutamate → 2-Oxoglutarate + L-Isoleucine  (cytosol)
   Genes: ilvE or ilvK